One subsystem of 199.901 (emmamglass/PATHGENN), a genome-scale metabolic model of Campylobacter concisus: 5 reactions and 6 genes.
The model file names no subsystems; reactions are grouped by the subsystem or pathway that their identifiers have in BiGG, VMH, KEGG or MetaCyc, so a group may be only a fragment of its pathway.
The model names genes by KEGG entries, such as cco:CCC13826_0104. These are probably homologs, not this organism's own genes.

reaction | equation | compartment | EC | gene rule | PMID
ATP:propanoate phosphotransferase | Propionate + ATP <-> Propionyl phosphate + ADP | cytosol | 2.7.2.1, 2.7.2.15 | cco:CCC13826_0104 | -
PTAALT-RXN | Propionyl-CoA + Phosphate <-> CoA + Propionyl phosphate | cytosol | 2.3.1.-, 2.3.1.222, 2.3.1.8 | cco:CCC13826_0103 | -
1-Aminocyclopropane-1-Carboxylate Deaminase | 1-Aminocyclopropane-1-carboxylate + H2O <-> NH3 + 2-Oxobutyrate | cytosol | 3.5.99.7, 4.1.99.4- | cco:CCC13826_2073 | -
2-Methylisocitrate Dehydratase | cis-2-Methylaconitate + H2O <-> Methylisocitrate | cytosol | 4.2.1.99 | cco:CCC13826_1408 | -
R02528 | 2-Oxopropanal + NADPH + H+ <-> Acetol + NADP | cytosol | 1.1.1.- | cco:CCC13826_1900 or ccv:CCV52592_2016 | -

Genes: cco:CCC13826_0104, cco:CCC13826_2073, cco:CCC13826_0103, cco:CCC13826_1408, cco:CCC13826_1900, ccv:CCV52592_2016

Subsystem: Propanoate metabolism